Butanoate metabolism - Escherichia coli O139:H28 E24377A (ETEC)
KEGG pathway ecw00650
Organism: Escherichia coli O139:H28 E24377A (ETEC) (Prokaryotes > Bacteria > Enterobacteria > Escherichia)
The steps and any description are KEGG's general ones. This genome's genes are matched to them by orthology.
Class: Metabolism > Carbohydrate metabolism

## GABA (gamma-Aminobutyrate) shunt (module M00027, complete in this genome)
(1) L-Glutamate => 4-Aminobutanoate. L-Glutamate <=> 4-Aminobutanoate + CO2 (R00261, EC 4.1.1.15). Catalysed by glutamate decarboxylase: gadB (EcE24377A_1682), gadA (EcE24377A_4005).
(2) 4-Aminobutanoate <=> Succinate semialdehyde. 4-Aminobutanoate + 2-Oxoglutarate <=> Succinate semialdehyde + L-Glutamate (R01648, EC 2.6.1.19). Catalysed by 4-aminobutyrate aminotransferase: gabT1 (EcE24377A_1512); 4-aminobutyrate aminotransferase / (S)-3-amino-2-methylpropionate transaminase / 5-aminovalerate transaminase: gabT2 (EcE24377A_2942).
(3) Succinate semialdehyde => Succinate. Succinate semialdehyde + NAD+ + H2O <=> Succinate + NADH + H+ (R00713, EC 1.2.1.16, 1.2.1.24). Catalysed by succinate-semialdehyde dehydrogenase / glutarate-semialdehyde dehydrogenase: gabD (EcE24377A_2941); succinate-semialdehyde dehydrogenase: EcE24377A_1725. Alternatively: Succinate semialdehyde + NADP+ + H2O <=> Succinate + NADPH + H+ (R00714, EC 1.2.1.16, 1.2.1.79). Catalysed by succinate-semialdehyde dehydrogenase / glutarate-semialdehyde dehydrogenase: gabD; succinate-semialdehyde dehydrogenase: EcE24377A_1725.

## Further reactions
* Acetyl-CoA <=> Acetoacetyl-CoA. 2 Acetyl-CoA <=> CoA + Acetoacetyl-CoA (R00238, EC 2.3.1.9). Catalysed by acetyl-CoA C-acetyltransferase: EcE24377A_1668, EcE24377A_3166.
* Acetoacetate <=> (R)-3-Hydroxybutanoate. (R)-3-Hydroxybutanoate + NAD+ <=> Acetoacetate + NADH + H+ (R01361, EC 1.1.1.30). Catalysed by 3-hydroxybutyrate dehydrogenase: bdhA (EcE24377A_1665).
* Acetoacetate <=> Acetoacetyl-CoA. Succinyl-CoA + Acetoacetate <=> Succinate + Acetoacetyl-CoA (R00410, EC 2.8.3.5). Catalysed by 3-oxoacid CoA-transferase subunit A: pcaI (EcE24377A_1670); 3-oxoacid CoA-transferase subunit B: EcE24377A_1669.
* Acetoacetyl-CoA <=> Acetoacetate. Acetoacetyl-CoA + Acetate <=> Acetoacetate + Acetyl-CoA (R01359, EC 2.8.3.8). Catalysed by acetate CoA-transferase: EcE24377A_1910.
* Succinate <=> Fumarate. Quinone + Succinate <=> Hydroquinone + Fumarate (R02164, EC 1.3.5.1). Catalysed by succinate dehydrogenase flavoprotein subunit: sdhA (EcE24377A_0750); succinate dehydrogenase iron-sulfur subunit: sdhB (EcE24377A_0751); succinate dehydrogenase cytochrome b subunit: sdhC (EcE24377A_0748); succinate dehydrogenase membrane anchor subunit: sdhD (EcE24377A_0749); succinate dehydrogenase flavoprotein subunit: frdA (EcE24377A_4713); succinate dehydrogenase iron-sulfur subunit: frdB (EcE24377A_4712); succinate dehydrogenase subunit C: frdC (EcE24377A_4711); succinate dehydrogenase subunit D: frdD (EcE24377A_4710).
* (R)-Malate <=> Pyruvate. (R)-Malate + NAD+ <=> Pyruvate + CO2 + NADH + H+ (R00215, EC 1.1.1.83). Catalysed by tartrate dehydrogenase/decarboxylase / D-malate dehydrogenase: ttuC (EcE24377A_2026).
* Pyruvate => Acetyl-CoA. Acetyl-CoA + Formate <=> CoA + Pyruvate (R00212, EC 2.3.1.54). Catalysed by formate C-acetyltransferase: pflB2 (EcE24377A_1000), pflB1 (EcE24377A_3588).
* Pyruvate => (S)-2-Acetolactate. (S)-2-Acetolactate + CO2 <=> 2 Pyruvate (R00226, EC 2.2.1.6). Catalysed by acetolactate synthase I/II/III large subunit: ilvI (EcE24377A_0079), ilvB (EcE24377A_4180), ilvG (EcE24377A_4279); acetolactate synthase I/III small subunit: ilvH (EcE24377A_0080), ilvN (EcE24377A_4179); acetolactate synthase II small subunit: ilvM (EcE24377A_4280).
* Pyruvate => Acetyl-CoA. 2 Reduced ferredoxin + Acetyl-CoA + CO2 + 2 H+ <=> 2 Oxidized ferredoxin + Pyruvate + CoA (R01196, EC 1.2.7.1). Catalysed by pyruvate-ferredoxin/flavodoxin oxidoreductase: ydbK (EcE24377A_1561).
* Butanal => Butanoyl-CoA. Butanal + CoA + NAD+ <=> Butanoyl-CoA + NADH + H+ (R01172, EC 1.2.1.10). Catalysed by acetaldehyde dehydrogenase / alcohol dehydrogenase: adhE (EcE24377A_1389); acetaldehyde dehydrogenase: mhpF (EcE24377A_0375).
* Butanoyl-CoA <=> Butanoic acid. Butanoyl-CoA + Acetate <=> Butanoic acid + Acetyl-CoA (R01179, EC 2.8.3.8). Catalysed by acetate CoA-transferase: EcE24377A_1910.
* Crotonoyl-CoA <=> (S)-3-Hydroxybutanoyl-CoA. (S)-3-Hydroxybutanoyl-CoA <=> Crotonoyl-CoA + H2O (R03026, EC 4.2.1.150, 4.2.1.17). Catalysed by enoyl-CoA hydratase: EcE24377A_1578; short-chain-enoyl-CoA hydratase: EcE24377A_4769; 3-hydroxyacyl-CoA dehydrogenase / enoyl-CoA hydratase / 3-hydroxybutyryl-CoA epimerase: fadJ (EcE24377A_2637); 3-hydroxyacyl-CoA dehydrogenase / enoyl-CoA hydratase / 3-hydroxybutyryl-CoA epimerase / enoyl-CoA isomerase: fadB (EcE24377A_4365).
* (S)-3-Hydroxybutanoyl-CoA <=> Acetoacetyl-CoA. (S)-3-Hydroxybutanoyl-CoA + NAD+ <=> Acetoacetyl-CoA + NADH + H+ (R01975, EC 1.1.1.35). Catalysed by 3-hydroxyacyl-CoA dehydrogenase / enoyl-CoA hydratase / 3-hydroxybutyryl-CoA epimerase: fadJ; 3-hydroxyacyl-CoA dehydrogenase / enoyl-CoA hydratase / 3-hydroxybutyryl-CoA epimerase / enoyl-CoA isomerase: fadB.
* (S)-3-Hydroxybutanoyl-CoA <=> Acetoacetyl-CoA. (S)-3-Hydroxybutanoyl-CoA + NADP+ <=> Acetoacetyl-CoA + NADPH + H+ (R01976, EC 1.1.1.157). Catalysed by 3-hydroxybutyryl-CoA dehydrogenase: paaC (EcE24377A_1580), EcE24377A_1667.
* (S)-3-Hydroxybutanoyl-CoA <=> (R)-3-Hydroxybutanoyl-CoA (R03276, EC 5.1.2.3). Catalysed by 3-hydroxyacyl-CoA dehydrogenase / enoyl-CoA hydratase / 3-hydroxybutyryl-CoA epimerase: fadJ; 3-hydroxyacyl-CoA dehydrogenase / enoyl-CoA hydratase / 3-hydroxybutyryl-CoA epimerase / enoyl-CoA isomerase: fadB.
* 4-Hydroxybutanoic acid <=> Succinate semialdehyde. 4-Hydroxybutanoic acid + NAD+ <=> Succinate semialdehyde + NADH + H+ (R01644, EC 1.1.1.61). Catalysed by 4-hydroxybutyrate dehydrogenase / sulfolactaldehyde 3-reductase: EcE24377A_4405.

## Compounds on the reference map, across all species
Pyruvate; Acetyl-CoA; L-Glutamate; 2-Oxoglutarate; Succinate; Succinyl-CoA; Fumarate; Methanol; Butanoyl-CoA; Acetoacetate; Acetone; Succinate semialdehyde; Butanoic acid; Acetoacetyl-CoA; 4-Aminobutanoate; (S)-3-Hydroxy-3-methylglutaryl-CoA; (R)-Malate; Diacetyl; (R)-Acetoin; Crotonoyl-CoA; 4-Hydroxybutanoic acid; (R)-3-Hydroxybutanoate; (S)-3-Hydroxybutanoyl-CoA; Maleic acid; Butanal; (S)-Acetoin; Propan-2-ol; Vinylacetyl-CoA; Glutaconyl-1-CoA; Butanoylphosphate; 2-Hydroxyglutarate; (R,R)-Butane-2,3-diol; (S,S)-Butane-2,3-diol; 2-Hydroxyglutaryl-CoA; (R)-3-Hydroxybutanoyl-CoA; (R)-3-((R)-3-Hydroxybutanoyloxy)butanoate; (S)-2-Acetolactate; 1-Butanol; Poly-beta-hydroxybutyrate; 3-Butynoate; 3-Butyn-1-al; 3-Butyn-1-ol; 4-Hydroxybutyryl-CoA; Methyl acetate; meso-2,3-Butanediol; Propane; Butane

## Modules complete in this genome
* GABA (gamma-Aminobutyrate) shunt (M00027)

## Related pathways
* Glycolysis / Gluconeogenesis; Citrate cycle (TCA cycle); Alanine, aspartate and glutamate metabolism; Arginine and proline metabolism; Pyruvate metabolism; Vitamin B6 metabolism
